One subsystem of BOFsensitivity_Pt (jdtibochab/sensitivityAnalysis), a genome-scale metabolic model of Phaeodactylum tricornutum CCAP 1055/1: 439 reactions and 26 genes (part 3 of 4).

237. Phospholipase D (18:2(9Z,12Z)/14:0) (phosphatidylethanolamine)
   H2O + Phosphatidylethanolamine(18:2(9Z,12Z)/14:0) -> H+ + Ethanolamine + 1-9,12-octadecadienoyl-2-tetradecanoyl-sn-glycerol-3-phosphate  (cytosol)
   Genes: PHATRDRAFT_12431 or PHATRDRAFT_46400

238. Phospholipase D (18:2(9Z,12Z)/16:0) (phosphatidylethanolamine)
   H2O + Phosphatidylethanolamine(18:2(9Z,12Z)/16:0) -> H+ + Ethanolamine + 1-9,12-octadecadienoyl-2-hexadecanoyl-sn-glycerol-3-phosphate  (cytosol)
   Genes: PHATRDRAFT_12431 or PHATRDRAFT_46400

239. Phospholipase D (18:2(9Z,12Z)/16:1(9Z)) (phosphatidylethanolamine)
   H2O + Phosphatidylethanolamine(18:2(9Z,12Z)/16:1(9Z)) -> H+ + Ethanolamine + 1-9,12-octadecadienoyl-2-9-hexadecenoyl-sn-glycerol-3-phosphate  (cytosol)
   Genes: PHATRDRAFT_12431 or PHATRDRAFT_46400

240. Phospholipase D (18:2(9Z,12Z)/18:0) (phosphatidylethanolamine)
   H2O + Phosphatidylethanolamine(18:2(9Z,12Z)/18:0) -> H+ + Ethanolamine + 1-9,12-octadecadienoyl-2-octadecanoyl-sn-glycerol-3-phosphate  (cytosol)
   Genes: PHATRDRAFT_12431 or PHATRDRAFT_46400

241. Phospholipase D (18:2(9Z,12Z)/18:1(9Z)) (phosphatidylethanolamine)
   H2O + Phosphatidylethanolamine(18:2(9Z,12Z)/18:1(9Z)) -> H+ + Ethanolamine + 1-9,12-octadecadienoyl-2-9-octadecenoyl-sn-glycerol-3-phosphate  (cytosol)
   Genes: PHATRDRAFT_12431 or PHATRDRAFT_46400

242. Phospholipase D (18:2(9Z,12Z)/18:2(9Z,12Z)) (phosphatidylethanolamine)
   H2O + Phosphatidylethanolamine(18:2(9Z,12Z)/18:2(9Z,12Z)) -> H+ + Ethanolamine + 1,2-dioctadec-9-12-dienoyl-sn-glycerol 3-phosphate  (cytosol)
   Genes: PHATRDRAFT_12431 or PHATRDRAFT_46400

243. Phospholipase D (18:1(9Z)/18:2(9Z,12Z)) (phosphatidylethanolamine)
   H2O + Phosphatidylethanolamine(18:1(9Z)/18:2(9Z,12Z)) -> H+ + Ethanolamine + 1-9-octadecenoyl-2-9,12-octadecadienoyl-sn-glycerol-3-phosphate  (cytosol)
   Genes: PHATRDRAFT_12431 or PHATRDRAFT_46400

244. Phospholipase D (18:2(9Z,12Z)/20:5(5Z,8Z,11Z,14Z,17Z)) (phosphatidylethanolamine)
   H2O + Phosphatidylethanolamine(18:2(9Z,12Z)/20:5(5Z,8Z,11Z,14Z,17Z)) -> H+ + Ethanolamine + 1-9,12-octadecadienoyl-2-5,8,11,14,17-eicosapentaenoyl-sn-glycerol-3-phosphate  (cytosol)
   Genes: PHATRDRAFT_12431 or PHATRDRAFT_46400

245. Phospholipase D (18:2(9Z,12Z)/22:6(4Z,7Z,10Z,13Z,16Z,19Z)) (phosphatidylethanolamine)
   H2O + Phosphatidylethanolamine(18:2(9Z,12Z)/22:6(4Z,7Z,10Z,13Z,16Z,19Z)) -> H+ + Ethanolamine + 1-9,12-octadecadienoyl-2-4,7,10,13,16,19-docosahexaenoyl-sn-glycerol-3-phosphate  (cytosol)
   Genes: PHATRDRAFT_12431 or PHATRDRAFT_46400

246. Phospholipase D (20:5(5Z,8Z,11Z,14Z,17Z)/18:2(9Z,12Z)) (phosphatidylethanolamine)
   H2O + Phosphatidylethanolamine(20:5(5Z,8Z,11Z,14Z,17Z)/18:2(9Z,12Z)) -> H+ + Ethanolamine + 1-5,8,11,14,17-eicosapentaenoyl-2-9,12-octadecadienoyl-sn-glycerol-3-phosphate  (cytosol)
   Genes: PHATRDRAFT_12431 or PHATRDRAFT_46400

247. Phospholipase D (22:6(4Z,7Z,10Z,13Z,16Z,19Z)/18:2(9Z,12Z)) (phosphatidylethanolamine)
   H2O + Phosphatidylethanolamine(22:6(4Z,7Z,10Z,13Z,16Z,19Z)/18:2(9Z,12Z)) -> H+ + Ethanolamine + 1-4,7,10,13,16,19-docosahexaenoyl-2-9,12-octadecadienoyl-sn-glycerol-3-phosphate  (cytosol)
   Genes: PHATRDRAFT_12431 or PHATRDRAFT_46400

248. Phospholipase D (14:0/18:3(6Z,9Z,12Z)) (phosphatidylethanolamine)
   H2O + Phosphatidylethanolamine(14:0/18:3(6Z,9Z,12Z)) -> H+ + Ethanolamine + 1-tetradecanoyl-2-6,9,12-octadecatrienoyl-sn-glycerol-3-phosphate  (cytosol)
   Genes: PHATRDRAFT_12431 or PHATRDRAFT_46400

249. Phospholipase D (16:0/18:3(6Z,9Z,12Z)) (phosphatidylethanolamine)
   H2O + Phosphatidylethanolamine(16:0/18:3(6Z,9Z,12Z)) -> H+ + Ethanolamine + 1-hexadecanoyl-2-6,9,12-octadecatrienoyl-sn-glycerol-3-phosphate  (cytosol)
   Genes: PHATRDRAFT_12431 or PHATRDRAFT_46400

250. Phospholipase D (16:1(9Z)/18:3(6Z,9Z,12Z)) (phosphatidylethanolamine)
   H2O + Phosphatidylethanolamine(16:1(9Z)/18:3(6Z,9Z,12Z)) -> H+ + Ethanolamine + 1-9-hexadecenoyl-2-6,9,12-octadecatrienoyl-sn-glycerol-3-phosphate  (cytosol)
   Genes: PHATRDRAFT_12431 or PHATRDRAFT_46400

251. Phospholipase D (18:0/18:3(6Z,9Z,12Z)) (phosphatidylethanolamine)
   H2O + Phosphatidylethanolamine(18:0/18:3(6Z,9Z,12Z)) -> H+ + Ethanolamine + 1-octadecanoyl-2-6,9,12-octadecatrienoyl-sn-glycerol-3-phosphate  (cytosol)
   Genes: PHATRDRAFT_12431 or PHATRDRAFT_46400

252. Phospholipase D (18:2(9Z,12Z)/18:3(6Z,9Z,12Z)) (phosphatidylethanolamine)
   H2O + Phosphatidylethanolamine(18:2(9Z,12Z)/18:3(6Z,9Z,12Z)) -> H+ + Ethanolamine + 1-9,12-octadecadienoyl-2-6,9,12-octadecatrienoyl-sn-glycerol-3-phosphate  (cytosol)
   Genes: PHATRDRAFT_12431 or PHATRDRAFT_46400

253. Phospholipase D (18:1(9Z)/18:3(6Z,9Z,12Z)) (phosphatidylethanolamine)
   H2O + Phosphatidylethanolamine(18:1(9Z)/18:3(6Z,9Z,12Z)) -> H+ + Ethanolamine + 1-9-octadecenoyl-2-6,9,12-octadecatrienoyl-sn-glycerol-3-phosphate  (cytosol)
   Genes: PHATRDRAFT_12431 or PHATRDRAFT_46400

254. Phospholipase D (20:5(5Z,8Z,11Z,14Z,17Z)/18:3(6Z,9Z,12Z)) (phosphatidylethanolamine)
   H2O + Phosphatidylethanolamine(20:5(5Z,8Z,11Z,14Z,17Z)/18:3(6Z,9Z,12Z)) -> H+ + Ethanolamine + 1-5,8,11,14,17-eicosapentaenoyl-2-6,9,12-octadecatrienoyl-sn-glycerol-3-phosphate  (cytosol)
   Genes: PHATRDRAFT_12431 or PHATRDRAFT_46400

255. Phospholipase D (22:6(4Z,7Z,10Z,13Z,16Z,19Z)/18:3(6Z,9Z,12Z)) (phosphatidylethanolamine)
   H2O + Phosphatidylethanolamine(22:6(4Z,7Z,10Z,13Z,16Z,19Z)/18:3(6Z,9Z,12Z)) -> H+ + Ethanolamine + 1-4,7,10,13,16,19-docosahexaenoyl-2-6,9,12-octadecatrienoyl-sn-glycerol-3-phosphate  (cytosol)
   Genes: PHATRDRAFT_12431 or PHATRDRAFT_46400

256. Phospholipase D (14:0/18:3(9Z,12Z,15Z)) (phosphatidylethanolamine)
   H2O + Phosphatidylethanolamine(14:0/18:3(9Z,12Z,15Z)) -> H+ + Ethanolamine + 1-tetradecanoyl-2-9,12,15-octadecatrienoyl-sn-glycerol-3-phosphate  (cytosol)
   Genes: PHATRDRAFT_12431 or PHATRDRAFT_46400

257. Phospholipase D (16:0/18:3(9Z,12Z,15Z)) (phosphatidylethanolamine)
   H2O + Phosphatidylethanolamine(16:0/18:3(9Z,12Z,15Z)) -> H+ + Ethanolamine + 1-hexadecanoyl-2-9,12,15-octadecatrienoyl-sn-glycerol-3-phosphate  (cytosol)
   Genes: PHATRDRAFT_12431 or PHATRDRAFT_46400

258. Phospholipase D (16:1(9Z)/18:3(9Z,12Z,15Z)) (phosphatidylethanolamine)
   H2O + Phosphatidylethanolamine(16:1(9Z)/18:3(9Z,12Z,15Z)) -> H+ + Ethanolamine + 1-9-hexadecenoyl-2-9,12,15-octadecatrienoyl-sn-glycerol-3-phosphate  (cytosol)
   Genes: PHATRDRAFT_12431 or PHATRDRAFT_46400

259. Phospholipase D (18:0/18:3(9Z,12Z,15Z)) (phosphatidylethanolamine)
   H2O + Phosphatidylethanolamine(18:0/18:3(9Z,12Z,15Z)) -> H+ + Ethanolamine + 1-octadecanoyl-2-9,12,15-octadecatrienoyl-sn-glycerol-3-phosphate  (cytosol)
   Genes: PHATRDRAFT_12431 or PHATRDRAFT_46400

260. Phospholipase D (18:2(9Z,12Z)/18:3(9Z,12Z,15Z)) (phosphatidylethanolamine)
   H2O + Phosphatidylethanolamine(18:2(9Z,12Z)/18:3(9Z,12Z,15Z)) -> H+ + Ethanolamine + 1-9,12-octadecadienoyl-2-9,12,15-octadecatrienoyl-sn-glycerol-3-phosphate  (cytosol)
   Genes: PHATRDRAFT_12431 or PHATRDRAFT_46400

261. Phospholipase D (18:1(9Z)/18:3(9Z,12Z,15Z)) (phosphatidylethanolamine)
   H2O + Phosphatidylethanolamine(18:1(9Z)/18:3(9Z,12Z,15Z)) -> H+ + Ethanolamine + 1-9-octadecenoyl-2-9,12,15-octadecatrienoyl-sn-glycerol-3-phosphate  (cytosol)
   Genes: PHATRDRAFT_12431 or PHATRDRAFT_46400

262. Phospholipase D (20:5(5Z,8Z,11Z,14Z,17Z)/18:3(9Z,12Z,15Z)) (phosphatidylethanolamine)
   H2O + Phosphatidylethanolamine(20:5(5Z,8Z,11Z,14Z,17Z)/18:3(9Z,12Z,15Z)) -> H+ + Ethanolamine + 1-5,8,11,14,17-eicosapentaenoyl-2-9,12,15-octadecatrienoyl-sn-glycerol-3-phosphate  (cytosol)
   Genes: PHATRDRAFT_12431 or PHATRDRAFT_46400

263. Phospholipase D (22:6(4Z,7Z,10Z,13Z,16Z,19Z)/18:3(9Z,12Z,15Z)) (phosphatidylethanolamine)
   H2O + Phosphatidylethanolamine(22:6(4Z,7Z,10Z,13Z,16Z,19Z)/18:3(9Z,12Z,15Z)) -> H+ + Ethanolamine + 1-4,7,10,13,16,19-docosahexaenoyl-2-9,12,15-octadecatrienoyl-sn-glycerol-3-phosphate  (cytosol)
   Genes: PHATRDRAFT_12431 or PHATRDRAFT_46400

264. Phospholipase D (14:0/20:4(5Z,8Z,11Z,14Z)) (phosphatidylethanolamine)
   H2O + Phosphatidylethanolamine(14:0/20:4(5Z,8Z,11Z,14Z)) -> H+ + Ethanolamine + 1-tetradecanoyl-2-5,8,11,14-eicosatetraenoyl-sn-glycerol-3-phosphate  (cytosol)
   Genes: PHATRDRAFT_12431 or PHATRDRAFT_46400

265. Phospholipase D (16:0/20:4(5Z,8Z,11Z,14Z)) (phosphatidylethanolamine)
   H2O + Phosphatidylethanolamine(16:0/20:4(5Z,8Z,11Z,14Z)) -> H+ + Ethanolamine + 1-hexadecanoyl-2-5,8,11,14-eicosatetraenoyl-sn-glycerol-3-phosphate  (cytosol)
   Genes: PHATRDRAFT_12431 or PHATRDRAFT_46400

266. Phospholipase D (16:1(9Z)/20:4(5Z,8Z,11Z,14Z)) (phosphatidylethanolamine)
   H2O + Phosphatidylethanolamine(16:1(9Z)/20:4(5Z,8Z,11Z,14Z)) -> H+ + Ethanolamine + 1-9-hexadecenoyl-2-5,8,11,14-eicosatetraenoyl-sn-glycerol-3-phosphate  (cytosol)
   Genes: PHATRDRAFT_12431 or PHATRDRAFT_46400

267. Phospholipase D (18:0/20:4(5Z,8Z,11Z,14Z)) (phosphatidylethanolamine)
   H2O + Phosphatidylethanolamine(18:0/20:4(5Z,8Z,11Z,14Z)) -> H+ + Ethanolamine + 1-octadecanoyl-2-5,8,11,14-eicosatetraenoyl-sn-glycerol-3-phosphate  (cytosol)
   Genes: PHATRDRAFT_12431 or PHATRDRAFT_46400

268. Phospholipase D (18:2(9Z,12Z)/20:4(5Z,8Z,11Z,14Z)) (phosphatidylethanolamine)
   H2O + Phosphatidylethanolamine(18:2(9Z,12Z)/20:4(5Z,8Z,11Z,14Z)) -> H+ + Ethanolamine + 1-9,12-octadecadienoyl-2-5,8,11,14-eicosatetraenoyl-sn-glycerol-3-phosphate  (cytosol)
   Genes: PHATRDRAFT_12431 or PHATRDRAFT_46400

269. Phospholipase D (18:1(9Z)/20:4(5Z,8Z,11Z,14Z)) (phosphatidylethanolamine)
   H2O + Phosphatidylethanolamine(18:1(9Z)/20:4(5Z,8Z,11Z,14Z)) -> H+ + Ethanolamine + 1-9-octadecenoyl-2-5,8,11,14-eicosatetraenoyl-sn-glycerol-3-phosphate  (cytosol)
   Genes: PHATRDRAFT_12431 or PHATRDRAFT_46400

270. Phospholipase D (20:5(5Z,8Z,11Z,14Z,17Z)/20:4(5Z,8Z,11Z,14Z)) (phosphatidylethanolamine)
   H2O + Phosphatidylethanolamine(20:5(5Z,8Z,11Z,14Z,17Z)/20:4(5Z,8Z,11Z,14Z)) -> H+ + Ethanolamine + 1-5,8,11,14,17-eicosapentaenoyl-2-5,8,11,14-eicosatetraenoyl-sn-glycerol-3-phosphate  (cytosol)
   Genes: PHATRDRAFT_12431 or PHATRDRAFT_46400

271. Phospholipase D (22:6(4Z,7Z,10Z,13Z,16Z,19Z)/20:4(5Z,8Z,11Z,14Z)) (phosphatidylethanolamine)
   H2O + Phosphatidylethanolamine(22:6(4Z,7Z,10Z,13Z,16Z,19Z)/20:4(5Z,8Z,11Z,14Z)) -> H+ + Ethanolamine + 1-4,7,10,13,16,19-docosahexaenoyl-2-5,8,11,14-eicosatetraenoyl-sn-glycerol-3-phosphate  (cytosol)
   Genes: PHATRDRAFT_12431 or PHATRDRAFT_46400

272. Phospholipase A2 (14:0/14:0) (phosphatidylcholine)
   H2O + Phosphatidylcholine(14:0/14:0) -> H+ + Tetradecanoate (n-C14:0) + 1-14:0-2-lysophosphatidylcholine  (cytosol)
   Genes: PHATRDRAFT_45518 or PHATRDRAFT_46570 or PHATRDRAFT_49142 or PHATRDRAFT_54974

273. Phospholipase A2 (14:0/16:0) (phosphatidylcholine)
   H2O + Phosphatidylcholine(14:0/16:0) -> H+ + Hexadecanoate (n-C16:0) + 1-14:0-2-lysophosphatidylcholine  (cytosol)
   Genes: PHATRDRAFT_45518 or PHATRDRAFT_46570 or PHATRDRAFT_49142 or PHATRDRAFT_54974

274. Phospholipase A2 (14:0/16:1(9Z)) (phosphatidylcholine)
   H2O + Phosphatidylcholine(14:0/16:1(9Z)) -> H+ + Hexadecenoate (n-C16:1) + 1-14:0-2-lysophosphatidylcholine  (cytosol)
   Genes: PHATRDRAFT_45518 or PHATRDRAFT_46570 or PHATRDRAFT_49142 or PHATRDRAFT_54974

275. Phospholipase A2 (14:0/18:0) (phosphatidylcholine)
   H2O + Phosphatidylcholine(14:0/18:0) -> H+ + Octadecanoate (n-C18:0) + 1-14:0-2-lysophosphatidylcholine  (cytosol)
   Genes: PHATRDRAFT_45518 or PHATRDRAFT_46570 or PHATRDRAFT_49142 or PHATRDRAFT_54974

276. Phospholipase A2 (14:0/18:1(9Z)) (phosphatidylcholine)
   H2O + Phosphatidylcholine(14:0/18:1(9Z)) -> H+ + Octadecenoate (n-C18:1) + 1-14:0-2-lysophosphatidylcholine  (cytosol)
   Genes: PHATRDRAFT_45518 or PHATRDRAFT_46570 or PHATRDRAFT_49142 or PHATRDRAFT_54974

277. Phospholipase A2 (14:0/22:6(4Z,7Z,10Z,13Z,16Z,19Z)) (phosphatidylcholine)
   H2O + Phosphatidylcholine(14:0/22:6(4Z,7Z,10Z,13Z,16Z,19Z)) -> H+ + Cervonic acid, C22:6 n-3 + 1-14:0-2-lysophosphatidylcholine  (cytosol)
   Genes: PHATRDRAFT_45518 or PHATRDRAFT_46570 or PHATRDRAFT_49142 or PHATRDRAFT_54974

278. Phospholipase A2 (16:0/14:0) (phosphatidylcholine)
   H2O + Phosphatidylcholine(16:0/14:0) -> H+ + Tetradecanoate (n-C14:0) + 1-16:0-2-lysophosphatidylcholine  (cytosol)
   Genes: PHATRDRAFT_45518 or PHATRDRAFT_46570 or PHATRDRAFT_49142 or PHATRDRAFT_54974

279. Phospholipase A2 (16:0/16:0) (phosphatidylcholine)
   H2O + Phosphatidylcholine(16:0/16:0) -> H+ + Hexadecanoate (n-C16:0) + 1-16:0-2-lysophosphatidylcholine  (cytosol)
   Genes: PHATRDRAFT_45518 or PHATRDRAFT_46570 or PHATRDRAFT_49142 or PHATRDRAFT_54974

280. Phospholipase A2 (16:0/16:1(9Z)) (phosphatidylcholine)
   H2O + Phosphatidylcholine(16:0/16:1(9Z)) -> H+ + Hexadecenoate (n-C16:1) + 1-16:0-2-lysophosphatidylcholine  (cytosol)
   Genes: PHATRDRAFT_45518 or PHATRDRAFT_46570 or PHATRDRAFT_49142 or PHATRDRAFT_54974

281. Phospholipase A2 (16:0/18:0) (phosphatidylcholine)
   H2O + Phosphatidylcholine(16:0/18:0) -> H+ + Octadecanoate (n-C18:0) + 1-16:0-2-lysophosphatidylcholine  (cytosol)
   Genes: PHATRDRAFT_45518 or PHATRDRAFT_46570 or PHATRDRAFT_49142 or PHATRDRAFT_54974

282. Phospholipase A2 (16:0/18:1(9Z)) (phosphatidylcholine)
   H2O + Phosphatidylcholine(16:0/18:1(9Z)) -> H+ + Octadecenoate (n-C18:1) + 1-16:0-2-lysophosphatidylcholine  (cytosol)
   Genes: PHATRDRAFT_45518 or PHATRDRAFT_46570 or PHATRDRAFT_49142 or PHATRDRAFT_54974

283. Phospholipase A2 (16:0/22:6(4Z,7Z,10Z,13Z,16Z,19Z)) (phosphatidylcholine)
   H2O + Phosphatidylcholine(16:0/22:6(4Z,7Z,10Z,13Z,16Z,19Z)) -> H+ + Cervonic acid, C22:6 n-3 + 1-16:0-2-lysophosphatidylcholine  (cytosol)
   Genes: PHATRDRAFT_45518 or PHATRDRAFT_46570 or PHATRDRAFT_49142 or PHATRDRAFT_54974

284. Phospholipase A2 (16:1(9Z)/14:0) (phosphatidylcholine)
   H2O + Phosphatidylcholine(16:1(9Z)/14:0) -> H+ + Tetradecanoate (n-C14:0) + 1-16:1(9Z)-2-lysophosphatidylcholine  (cytosol)
   Genes: PHATRDRAFT_45518 or PHATRDRAFT_46570 or PHATRDRAFT_49142 or PHATRDRAFT_54974

285. Phospholipase A2 (16:1(9Z)/16:0) (phosphatidylcholine)
   H2O + Phosphatidylcholine(16:1(9Z)/16:0) -> H+ + Hexadecanoate (n-C16:0) + 1-16:1(9Z)-2-lysophosphatidylcholine  (cytosol)
   Genes: PHATRDRAFT_45518 or PHATRDRAFT_46570 or PHATRDRAFT_49142 or PHATRDRAFT_54974

286. Phospholipase A2 (16:1(9Z)/16:1(9Z)) (phosphatidylcholine)
   H2O + Phosphatidylcholine(16:1(9Z)/16:1(9Z)) -> H+ + Hexadecenoate (n-C16:1) + 1-16:1(9Z)-2-lysophosphatidylcholine  (cytosol)
   Genes: PHATRDRAFT_45518 or PHATRDRAFT_46570 or PHATRDRAFT_49142 or PHATRDRAFT_54974

287. Phospholipase A2 (16:1(9Z)/18:0) (phosphatidylcholine)
   H2O + Phosphatidylcholine(16:1(9Z)/18:0) -> H+ + Octadecanoate (n-C18:0) + 1-16:1(9Z)-2-lysophosphatidylcholine  (cytosol)
   Genes: PHATRDRAFT_45518 or PHATRDRAFT_46570 or PHATRDRAFT_49142 or PHATRDRAFT_54974

288. Phospholipase A2 (16:1(9Z)/18:1(9Z)) (phosphatidylcholine)
   H2O + Phosphatidylcholine(16:1(9Z)/18:1(9Z)) -> H+ + Octadecenoate (n-C18:1) + 1-16:1(9Z)-2-lysophosphatidylcholine  (cytosol)
   Genes: PHATRDRAFT_45518 or PHATRDRAFT_46570 or PHATRDRAFT_49142 or PHATRDRAFT_54974

289. Phospholipase A2 (16:1(9Z)/22:6(4Z,7Z,10Z,13Z,16Z,19Z)) (phosphatidylcholine)
   H2O + Phosphatidylcholine(16:1(9Z)/22:6(4Z,7Z,10Z,13Z,16Z,19Z)) -> H+ + Cervonic acid, C22:6 n-3 + 1-16:1(9Z)-2-lysophosphatidylcholine  (cytosol)
   Genes: PHATRDRAFT_45518 or PHATRDRAFT_46570 or PHATRDRAFT_49142 or PHATRDRAFT_54974

290. Phospholipase A2 (18:0/14:0) (phosphatidylcholine)
   H2O + Phosphatidylcholine(18:0/14:0) -> H+ + Tetradecanoate (n-C14:0) + 1-18:0-2-lysophosphatidylcholine  (cytosol)
   Genes: PHATRDRAFT_45518 or PHATRDRAFT_46570 or PHATRDRAFT_49142 or PHATRDRAFT_54974

291. Phospholipase A2 (18:0/16:0) (phosphatidylcholine)
   H2O + Phosphatidylcholine(18:0/16:0) -> H+ + Hexadecanoate (n-C16:0) + 1-18:0-2-lysophosphatidylcholine  (cytosol)
   Genes: PHATRDRAFT_45518 or PHATRDRAFT_46570 or PHATRDRAFT_49142 or PHATRDRAFT_54974

292. Phospholipase A2 (18:0/16:1(9Z)) (phosphatidylcholine)
   H2O + Phosphatidylcholine(18:0/16:1(9Z)) -> H+ + Hexadecenoate (n-C16:1) + 1-18:0-2-lysophosphatidylcholine  (cytosol)
   Genes: PHATRDRAFT_45518 or PHATRDRAFT_46570 or PHATRDRAFT_49142 or PHATRDRAFT_54974

293. Phospholipase A2 (18:0/18:0) (phosphatidylcholine)
   H2O + Phosphatidylcholine(18:0/18:0) -> H+ + Octadecanoate (n-C18:0) + 1-18:0-2-lysophosphatidylcholine  (cytosol)
   Genes: PHATRDRAFT_45518 or PHATRDRAFT_46570 or PHATRDRAFT_49142 or PHATRDRAFT_54974

294. Phospholipase A2 (18:0/18:1(9Z)) (phosphatidylcholine)
   H2O + Phosphatidylcholine(18:0/18:1(9Z)) -> H+ + Octadecenoate (n-C18:1) + 1-18:0-2-lysophosphatidylcholine  (cytosol)
   Genes: PHATRDRAFT_45518 or PHATRDRAFT_46570 or PHATRDRAFT_49142 or PHATRDRAFT_54974

295. Phospholipase A2 (18:0/22:6(4Z,7Z,10Z,13Z,16Z,19Z)) (phosphatidylcholine)
   H2O + Phosphatidylcholine(18:0/22:6(4Z,7Z,10Z,13Z,16Z,19Z)) -> H+ + Cervonic acid, C22:6 n-3 + 1-18:0-2-lysophosphatidylcholine  (cytosol)
   Genes: PHATRDRAFT_45518 or PHATRDRAFT_46570 or PHATRDRAFT_49142 or PHATRDRAFT_54974

296. Phospholipase A2 (18:1(9Z)/14:0) (phosphatidylcholine)
   H2O + Phosphatidylcholine(18:1(9Z)/14:0) -> H+ + Tetradecanoate (n-C14:0) + 1-18:1(9Z)-2-lysophosphatidylcholine  (cytosol)
   Genes: PHATRDRAFT_45518 or PHATRDRAFT_46570 or PHATRDRAFT_49142 or PHATRDRAFT_54974

297. Phospholipase A2 (18:1(9Z)/16:0) (phosphatidylcholine)
   H2O + Phosphatidylcholine(18:1(9Z)/16:0) -> H+ + Hexadecanoate (n-C16:0) + 1-18:1(9Z)-2-lysophosphatidylcholine  (cytosol)
   Genes: PHATRDRAFT_45518 or PHATRDRAFT_46570 or PHATRDRAFT_49142 or PHATRDRAFT_54974

298. Phospholipase A2 (18:1(9Z)/16:1(9Z)) (phosphatidylcholine)
   H2O + Phosphatidylcholine(18:1(9Z)/16:1(9Z)) -> H+ + Hexadecenoate (n-C16:1) + 1-18:1(9Z)-2-lysophosphatidylcholine  (cytosol)
   Genes: PHATRDRAFT_45518 or PHATRDRAFT_46570 or PHATRDRAFT_49142 or PHATRDRAFT_54974

299. Phospholipase A2 (18:1(9Z)/18:0) (phosphatidylcholine)
   H2O + Phosphatidylcholine(18:1(9Z)/18:0) -> H+ + Octadecanoate (n-C18:0) + 1-18:1(9Z)-2-lysophosphatidylcholine  (cytosol)
   Genes: PHATRDRAFT_45518 or PHATRDRAFT_46570 or PHATRDRAFT_49142 or PHATRDRAFT_54974

300. Phospholipase A2 (18:1(9Z)/18:1(9Z)) (phosphatidylcholine)
   H2O + Phosphatidylcholine(18:1(9Z)/18:1(9Z)) -> H+ + Octadecenoate (n-C18:1) + 1-18:1(9Z)-2-lysophosphatidylcholine  (cytosol)
   Genes: PHATRDRAFT_45518 or PHATRDRAFT_46570 or PHATRDRAFT_49142 or PHATRDRAFT_54974

301. Phospholipase A2 (18:1(9Z)/22:6(4Z,7Z,10Z,13Z,16Z,19Z)) (phosphatidylcholine)
   H2O + Phosphatidylcholine(18:1(9Z)/22:6(4Z,7Z,10Z,13Z,16Z,19Z)) -> H+ + Cervonic acid, C22:6 n-3 + 1-18:1(9Z)-2-lysophosphatidylcholine  (cytosol)
   Genes: PHATRDRAFT_45518 or PHATRDRAFT_46570 or PHATRDRAFT_49142 or PHATRDRAFT_54974

302. Phospholipase A2 (20:5(5Z,8Z,11Z,14Z,17Z)/14:0) (phosphatidylcholine)
   H2O + Phosphatidylcholine(20:5(5Z,8Z,11Z,14Z,17Z)/14:0) -> H+ + Tetradecanoate (n-C14:0) + 1-20:5(5Z,8Z,11Z,14Z,17Z)-2-lysophosphatidylcholine  (cytosol)
   Genes: PHATRDRAFT_45518 or PHATRDRAFT_46570 or PHATRDRAFT_49142 or PHATRDRAFT_54974

303. Phospholipase A2 (20:5(5Z,8Z,11Z,14Z,17Z)/16:0) (phosphatidylcholine)
   H2O + Phosphatidylcholine(20:5(5Z,8Z,11Z,14Z,17Z)/16:0) -> H+ + Hexadecanoate (n-C16:0) + 1-20:5(5Z,8Z,11Z,14Z,17Z)-2-lysophosphatidylcholine  (cytosol)
   Genes: PHATRDRAFT_45518 or PHATRDRAFT_46570 or PHATRDRAFT_49142 or PHATRDRAFT_54974

304. Phospholipase A2 (20:5(5Z,8Z,11Z,14Z,17Z)/16:1(9Z)) (phosphatidylcholine)
   H2O + Phosphatidylcholine(20:5(5Z,8Z,11Z,14Z,17Z)/16:1(9Z)) -> H+ + Hexadecenoate (n-C16:1) + 1-20:5(5Z,8Z,11Z,14Z,17Z)-2-lysophosphatidylcholine  (cytosol)
   Genes: PHATRDRAFT_45518 or PHATRDRAFT_46570 or PHATRDRAFT_49142 or PHATRDRAFT_54974

305. Phospholipase A2 (20:5(5Z,8Z,11Z,14Z,17Z)/18:0) (phosphatidylcholine)
   H2O + Phosphatidylcholine(20:5(5Z,8Z,11Z,14Z,17Z)/18:0) -> H+ + Octadecanoate (n-C18:0) + 1-20:5(5Z,8Z,11Z,14Z,17Z)-2-lysophosphatidylcholine  (cytosol)
   Genes: PHATRDRAFT_45518 or PHATRDRAFT_46570 or PHATRDRAFT_49142 or PHATRDRAFT_54974

306. Phospholipase A2 (20:5(5Z,8Z,11Z,14Z,17Z)/18:1(9Z)) (phosphatidylcholine)
   H2O + Phosphatidylcholine(20:5(5Z,8Z,11Z,14Z,17Z)/18:1(9Z)) -> H+ + Octadecenoate (n-C18:1) + 1-20:5(5Z,8Z,11Z,14Z,17Z)-2-lysophosphatidylcholine  (cytosol)
   Genes: PHATRDRAFT_45518 or PHATRDRAFT_46570 or PHATRDRAFT_49142 or PHATRDRAFT_54974

307. Phospholipase A2 (20:5(5Z,8Z,11Z,14Z,17Z)/22:6(4Z,7Z,10Z,13Z,16Z,19Z)) (phosphatidylcholine)
   H2O + Phosphatidylcholine(20:5(5Z,8Z,11Z,14Z,17Z)/22:6(4Z,7Z,10Z,13Z,16Z,19Z)) -> H+ + Cervonic acid, C22:6 n-3 + 1-20:5(5Z,8Z,11Z,14Z,17Z)-2-lysophosphatidylcholine  (cytosol)
   Genes: PHATRDRAFT_45518 or PHATRDRAFT_46570 or PHATRDRAFT_49142 or PHATRDRAFT_54974

308. Phospholipase A2 (22:6(4Z,7Z,10Z,13Z,16Z,19Z)/14:0) (phosphatidylcholine)
   H2O + Phosphatidylcholine(22:6(4Z,7Z,10Z,13Z,16Z,19Z)/14:0) -> H+ + Tetradecanoate (n-C14:0) + 1-22:6(4Z,7Z,10Z,13Z,16Z,19Z)-2-lysophosphatidylcholine  (cytosol)
   Genes: PHATRDRAFT_45518 or PHATRDRAFT_46570 or PHATRDRAFT_49142 or PHATRDRAFT_54974

309. Phospholipase A2 (22:6(4Z,7Z,10Z,13Z,16Z,19Z)/16:0) (phosphatidylcholine)
   H2O + Phosphatidylcholine(22:6(4Z,7Z,10Z,13Z,16Z,19Z)/16:0) -> H+ + Hexadecanoate (n-C16:0) + 1-22:6(4Z,7Z,10Z,13Z,16Z,19Z)-2-lysophosphatidylcholine  (cytosol)
   Genes: PHATRDRAFT_45518 or PHATRDRAFT_46570 or PHATRDRAFT_49142 or PHATRDRAFT_54974

310. Phospholipase A2 (22:6(4Z,7Z,10Z,13Z,16Z,19Z)/16:1(9Z)) (phosphatidylcholine)
   H2O + Phosphatidylcholine(22:6(4Z,7Z,10Z,13Z,16Z,19Z)/16:1(9Z)) -> H+ + Hexadecenoate (n-C16:1) + 1-22:6(4Z,7Z,10Z,13Z,16Z,19Z)-2-lysophosphatidylcholine  (cytosol)
   Genes: PHATRDRAFT_45518 or PHATRDRAFT_46570 or PHATRDRAFT_49142 or PHATRDRAFT_54974

311. Phospholipase A2 (22:6(4Z,7Z,10Z,13Z,16Z,19Z)/18:0) (phosphatidylcholine)
   H2O + Phosphatidylcholine(22:6(4Z,7Z,10Z,13Z,16Z,19Z)/18:0) -> H+ + Octadecanoate (n-C18:0) + 1-22:6(4Z,7Z,10Z,13Z,16Z,19Z)-2-lysophosphatidylcholine  (cytosol)
   Genes: PHATRDRAFT_45518 or PHATRDRAFT_46570 or PHATRDRAFT_49142 or PHATRDRAFT_54974

312. Phospholipase A2 (22:6(4Z,7Z,10Z,13Z,16Z,19Z)/18:1(9Z)) (phosphatidylcholine)
   H2O + Phosphatidylcholine(22:6(4Z,7Z,10Z,13Z,16Z,19Z)/18:1(9Z)) -> H+ + Octadecenoate (n-C18:1) + 1-22:6(4Z,7Z,10Z,13Z,16Z,19Z)-2-lysophosphatidylcholine  (cytosol)
   Genes: PHATRDRAFT_45518 or PHATRDRAFT_46570 or PHATRDRAFT_49142 or PHATRDRAFT_54974

313. Phospholipase A2 (22:6(4Z,7Z,10Z,13Z,16Z,19Z)/22:6(4Z,7Z,10Z,13Z,16Z,19Z)) (phosphatidylcholine)
   H2O + Phosphatidylcholine(22:6(4Z,7Z,10Z,13Z,16Z,19Z)/22:6(4Z,7Z,10Z,13Z,16Z,19Z)) -> H+ + Cervonic acid, C22:6 n-3 + 1-22:6(4Z,7Z,10Z,13Z,16Z,19Z)-2-lysophosphatidylcholine  (cytosol)
   Genes: PHATRDRAFT_45518 or PHATRDRAFT_46570 or PHATRDRAFT_49142 or PHATRDRAFT_54974

314. Phospholipase A2 (14:0/18:2(9Z,12Z)) (phosphatidylcholine)
   H2O + Phosphatidylcholine(14:0/18:2(9Z,12Z)) -> H+ + Linoleic acid (all cis C18:2) n-6 + 1-14:0-2-lysophosphatidylcholine  (cytosol)
   Genes: PHATRDRAFT_45518 or PHATRDRAFT_46570 or PHATRDRAFT_49142 or PHATRDRAFT_54974

315. Phospholipase A2 (16:0/18:2(9Z,12Z)) (phosphatidylcholine)
   H2O + Phosphatidylcholine(16:0/18:2(9Z,12Z)) -> H+ + Linoleic acid (all cis C18:2) n-6 + 1-16:0-2-lysophosphatidylcholine  (cytosol)
   Genes: PHATRDRAFT_45518 or PHATRDRAFT_46570 or PHATRDRAFT_49142 or PHATRDRAFT_54974

316. Phospholipase A2 (16:1(9Z)/18:2(9Z,12Z)) (phosphatidylcholine)
   H2O + Phosphatidylcholine(16:1(9Z)/18:2(9Z,12Z)) -> H+ + Linoleic acid (all cis C18:2) n-6 + 1-16:1(9Z)-2-lysophosphatidylcholine  (cytosol)
   Genes: PHATRDRAFT_45518 or PHATRDRAFT_46570 or PHATRDRAFT_49142 or PHATRDRAFT_54974

317. Phospholipase A2 (18:0/18:2(9Z,12Z)) (phosphatidylcholine)
   H2O + Phosphatidylcholine(18:0/18:2(9Z,12Z)) -> H+ + Linoleic acid (all cis C18:2) n-6 + 1-18:0-2-lysophosphatidylcholine  (cytosol)
   Genes: PHATRDRAFT_45518 or PHATRDRAFT_46570 or PHATRDRAFT_49142 or PHATRDRAFT_54974

318. Phospholipase A2 (18:2(9Z,12Z)/14:0) (phosphatidylcholine)
   H2O + Phosphatidylcholine(18:2(9Z,12Z)/14:0) -> H+ + Tetradecanoate (n-C14:0) + 1-18:2(9Z,12Z)-2-lysophosphatidylcholine  (cytosol)
   Genes: PHATRDRAFT_45518 or PHATRDRAFT_46570 or PHATRDRAFT_49142 or PHATRDRAFT_54974

319. Phospholipase A2 (18:2(9Z,12Z)/16:0) (phosphatidylcholine)
   H2O + Phosphatidylcholine(18:2(9Z,12Z)/16:0) -> H+ + Hexadecanoate (n-C16:0) + 1-18:2(9Z,12Z)-2-lysophosphatidylcholine  (cytosol)
   Genes: PHATRDRAFT_45518 or PHATRDRAFT_46570 or PHATRDRAFT_49142 or PHATRDRAFT_54974

320. Phospholipase A2 (18:2(9Z,12Z)/16:1(9Z)) (phosphatidylcholine)
   H2O + Phosphatidylcholine(18:2(9Z,12Z)/16:1(9Z)) -> H+ + Hexadecenoate (n-C16:1) + 1-18:2(9Z,12Z)-2-lysophosphatidylcholine  (cytosol)
   Genes: PHATRDRAFT_45518 or PHATRDRAFT_46570 or PHATRDRAFT_49142 or PHATRDRAFT_54974

321. Phospholipase A2 (18:2(9Z,12Z)/18:0) (phosphatidylcholine)
   H2O + Phosphatidylcholine(18:2(9Z,12Z)/18:0) -> H+ + Octadecanoate (n-C18:0) + 1-18:2(9Z,12Z)-2-lysophosphatidylcholine  (cytosol)
   Genes: PHATRDRAFT_45518 or PHATRDRAFT_46570 or PHATRDRAFT_49142 or PHATRDRAFT_54974

322. Phospholipase A2 (18:2(9Z,12Z)/18:1(9Z)) (phosphatidylcholine)
   H2O + Phosphatidylcholine(18:2(9Z,12Z)/18:1(9Z)) -> H+ + Octadecenoate (n-C18:1) + 1-18:2(9Z,12Z)-2-lysophosphatidylcholine  (cytosol)
   Genes: PHATRDRAFT_45518 or PHATRDRAFT_46570 or PHATRDRAFT_49142 or PHATRDRAFT_54974

323. Phospholipase A2 (18:2(9Z,12Z)/18:2(9Z,12Z) (phosphatidylcholine)
   H2O + Phosphatidylcholine(18:2(9Z,12Z)/18:2(9Z,12Z)) -> H+ + Linoleic acid (all cis C18:2) n-6 + 1-18:2(9Z,12Z)-2-lysophosphatidylcholine  (cytosol)
   Genes: PHATRDRAFT_45518 or PHATRDRAFT_46570 or PHATRDRAFT_49142 or PHATRDRAFT_54974

324. Phospholipase A2 (18:1(9Z)/18:2(9Z,12Z)) (phosphatidylcholine)
   H2O + Phosphatidylcholine(18:1(9Z)/18:2(9Z,12Z)) -> H+ + Linoleic acid (all cis C18:2) n-6 + 1-18:1(9Z)-2-lysophosphatidylcholine  (cytosol)
   Genes: PHATRDRAFT_45518 or PHATRDRAFT_46570 or PHATRDRAFT_49142 or PHATRDRAFT_54974

325. Phospholipase A2 (18:2(9Z,12Z)/22:6(4Z,7Z,10Z,13Z,16Z,19Z)) (phosphatidylcholine)
   H2O + Phosphatidylcholine(18:2(9Z,12Z)/22:6(4Z,7Z,10Z,13Z,16Z,19Z)) -> H+ + Cervonic acid, C22:6 n-3 + 1-18:2(9Z,12Z)-2-lysophosphatidylcholine  (cytosol)
   Genes: PHATRDRAFT_45518 or PHATRDRAFT_46570 or PHATRDRAFT_49142 or PHATRDRAFT_54974

326. Phospholipase A2 (20:5(5Z,8Z,11Z,14Z,17Z)/18:2(9Z,12Z)) (phosphatidylcholine)
   H2O + Phosphatidylcholine(20:5(5Z,8Z,11Z,14Z,17Z)/18:2(9Z,12Z)) -> H+ + Linoleic acid (all cis C18:2) n-6 + 1-20:5(5Z,8Z,11Z,14Z,17Z)-2-lysophosphatidylcholine  (cytosol)
   Genes: PHATRDRAFT_45518 or PHATRDRAFT_46570 or PHATRDRAFT_49142 or PHATRDRAFT_54974

327. Phospholipase A2 (22:6(4Z,7Z,10Z,13Z,16Z,19Z)/18:2(9Z,12Z)) (phosphatidylcholine)
   H2O + Phosphatidylcholine(22:6(4Z,7Z,10Z,13Z,16Z,19Z)/18:2(9Z,12Z)) -> H+ + Linoleic acid (all cis C18:2) n-6 + 1-22:6(4Z,7Z,10Z,13Z,16Z,19Z)-2-lysophosphatidylcholine  (cytosol)
   Genes: PHATRDRAFT_45518 or PHATRDRAFT_46570 or PHATRDRAFT_49142 or PHATRDRAFT_54974

328. Phospholipase A2 (14:0/18:3(9Z,12Z,15Z)) (phosphatidylcholine)
   H2O + Phosphatidylcholine(14:0/18:3(9Z,12Z,15Z)) -> H+ + Alpha-Linolenic acid, C18:3, n-3 + 1-14:0-2-lysophosphatidylcholine  (cytosol)
   Genes: PHATRDRAFT_45518 or PHATRDRAFT_46570 or PHATRDRAFT_49142 or PHATRDRAFT_54974

329. Phospholipase A2 (16:0/18:3(9Z,12Z,15Z)) (phosphatidylcholine)
   H2O + Phosphatidylcholine(16:0/18:3(9Z,12Z,15Z)) -> H+ + Alpha-Linolenic acid, C18:3, n-3 + 1-16:0-2-lysophosphatidylcholine  (cytosol)
   Genes: PHATRDRAFT_45518 or PHATRDRAFT_46570 or PHATRDRAFT_49142 or PHATRDRAFT_54974

330. Phospholipase A2 (16:1(9Z)/18:3(9Z,12Z,15Z)) (phosphatidylcholine)
   H2O + Phosphatidylcholine(16:1(9Z)/18:3(9Z,12Z,15Z)) -> H+ + Alpha-Linolenic acid, C18:3, n-3 + 1-16:1(9Z)-2-lysophosphatidylcholine  (cytosol)
   Genes: PHATRDRAFT_45518 or PHATRDRAFT_46570 or PHATRDRAFT_49142 or PHATRDRAFT_54974

331. Phospholipase A2 (18:0/18:3(9Z,12Z,15Z)) (phosphatidylcholine)
   H2O + Phosphatidylcholine(18:0/18:3(9Z,12Z,15Z)) -> H+ + Alpha-Linolenic acid, C18:3, n-3 + 1-18:0-2-lysophosphatidylcholine  (cytosol)
   Genes: PHATRDRAFT_45518 or PHATRDRAFT_46570 or PHATRDRAFT_49142 or PHATRDRAFT_54974

332. Phospholipase A2 (18:2(9Z,12Z)/18:3(9Z,12Z,15Z)) (phosphatidylcholine)
   H2O + Phosphatidylcholine(18:2(9Z,12Z)/18:3(9Z,12Z,15Z)) -> H+ + Alpha-Linolenic acid, C18:3, n-3 + 1-18:2(9Z,12Z)-2-lysophosphatidylcholine  (cytosol)
   Genes: PHATRDRAFT_45518 or PHATRDRAFT_46570 or PHATRDRAFT_49142 or PHATRDRAFT_54974

333. Phospholipase A2 (18:1(9Z)/18:3(9Z,12Z,15Z)) (phosphatidylcholine)
   H2O + Phosphatidylcholine(18:1(9Z)/18:3(9Z,12Z,15Z)) -> H+ + Alpha-Linolenic acid, C18:3, n-3 + 1-18:1(9Z)-2-lysophosphatidylcholine  (cytosol)
   Genes: PHATRDRAFT_45518 or PHATRDRAFT_46570 or PHATRDRAFT_49142 or PHATRDRAFT_54974

334. Phospholipase A2 (20:5(5Z,8Z,11Z,14Z,17Z)/18:3(9Z,12Z,15Z)) (phosphatidylcholine)
   H2O + Phosphatidylcholine(20:5(5Z,8Z,11Z,14Z,17Z)/18:3(9Z,12Z,15Z)) -> H+ + Alpha-Linolenic acid, C18:3, n-3 + 1-20:5(5Z,8Z,11Z,14Z,17Z)-2-lysophosphatidylcholine  (cytosol)
   Genes: PHATRDRAFT_45518 or PHATRDRAFT_46570 or PHATRDRAFT_49142 or PHATRDRAFT_54974

335. Phospholipase A2 (22:6(4Z,7Z,10Z,13Z,16Z,19Z)/18:3(9Z,12Z,15Z)) (phosphatidylcholine)
   H2O + Phosphatidylcholine(22:6(4Z,7Z,10Z,13Z,16Z,19Z)/18:3(9Z,12Z,15Z)) -> H+ + Alpha-Linolenic acid, C18:3, n-3 + 1-22:6(4Z,7Z,10Z,13Z,16Z,19Z)-2-lysophosphatidylcholine  (cytosol)
   Genes: PHATRDRAFT_45518 or PHATRDRAFT_46570 or PHATRDRAFT_49142 or PHATRDRAFT_54974

336. Phospholipase A2 (14:0/20:4(5Z,8Z,11Z,14Z)) (phosphatidylcholine)
   H2O + Phosphatidylcholine(14:0/20:4(5Z,8Z,11Z,14Z)) -> H+ + 1-14:0-2-lysophosphatidylcholine + Arachidonic acid  (cytosol)
   Genes: PHATRDRAFT_45518 or PHATRDRAFT_46570 or PHATRDRAFT_49142 or PHATRDRAFT_54974

337. Phospholipase A2 (16:0/20:4(5Z,8Z,11Z,14Z)) (phosphatidylcholine)
   H2O + Phosphatidylcholine(16:0/20:4(5Z,8Z,11Z,14Z)) -> H+ + 1-16:0-2-lysophosphatidylcholine + Arachidonic acid  (cytosol)
   Genes: PHATRDRAFT_45518 or PHATRDRAFT_46570 or PHATRDRAFT_49142 or PHATRDRAFT_54974

338. Phospholipase A2 (16:1(9Z)/20:4(5Z,8Z,11Z,14Z)) (phosphatidylcholine)
   H2O + Phosphatidylcholine(16:1(9Z)/20:4(5Z,8Z,11Z,14Z)) -> H+ + 1-16:1(9Z)-2-lysophosphatidylcholine + Arachidonic acid  (cytosol)
   Genes: PHATRDRAFT_45518 or PHATRDRAFT_46570 or PHATRDRAFT_49142 or PHATRDRAFT_54974

339. Phospholipase A2 (18:0/20:4(5Z,8Z,11Z,14Z)) (phosphatidylcholine)
   H2O + Phosphatidylcholine(18:0/20:4(5Z,8Z,11Z,14Z)) -> H+ + 1-18:0-2-lysophosphatidylcholine + Arachidonic acid  (cytosol)
   Genes: PHATRDRAFT_45518 or PHATRDRAFT_46570 or PHATRDRAFT_49142 or PHATRDRAFT_54974

340. Phospholipase A2 (18:2(9Z,12Z)/20:4(5Z,8Z,11Z,14Z)) (phosphatidylcholine)
   H2O + Phosphatidylcholine(18:2(9Z,12Z)/20:4(5Z,8Z,11Z,14Z)) -> H+ + 1-18:2(9Z,12Z)-2-lysophosphatidylcholine + Arachidonic acid  (cytosol)
   Genes: PHATRDRAFT_45518 or PHATRDRAFT_46570 or PHATRDRAFT_49142 or PHATRDRAFT_54974

341. Phospholipase A2 (18:1(9Z)/20:4(5Z,8Z,11Z,14Z)) (phosphatidylcholine)
   H2O + Phosphatidylcholine(18:1(9Z)/20:4(5Z,8Z,11Z,14Z)) -> H+ + 1-18:1(9Z)-2-lysophosphatidylcholine + Arachidonic acid  (cytosol)
   Genes: PHATRDRAFT_45518 or PHATRDRAFT_46570 or PHATRDRAFT_49142 or PHATRDRAFT_54974

Subsystem: Fatty acid biosynthesis